Nitrotoluene degradation in Dehalococcoides mccartyi DCMB5
Subsystem of Path2Models BMID000000142262, a genome-scale metabolic model of Dehalococcoides mccartyi DCMB5. It holds 1 reaction and 7 genes.
The model assigns no subsystems; reactions are grouped by the KEGG pathway of their KEGG reaction, so a group may be only a fragment of its pathway. Arrows are two-way because the pipeline did not curate directions.

1. R08034, EC 1.12.7.2, 1.12.99.6, 1.2.7.1, 1.2.7.4, 1.2.99.2, 2.1.1.245
   2,4-Diamino-6-nitrotoluene <=> 2,4-Diamino-6-hydroxylaminotoluene  (intracellular)
   Genes: dcmb_691 or dcmb_692 or dcmb_693 or dcmb_694 or dcmb_1018 or dcmb_135 or dcmb_136

Genes: dcmb_691, dcmb_692, dcmb_693, dcmb_694, dcmb_1018, dcmb_135, dcmb_136